One subsystem of KBase model GCF_000013045.1, a genome-scale metabolic model of Salinibacter ruber DSM 13855: 7 reactions and 7 genes.
The model file names no subsystems; reactions are grouped by the subsystem or pathway that their identifiers have in BiGG, VMH, KEGG or MetaCyc, so a group may be only a fragment of its pathway.

1. phosphate:oxaloacetate carboxy-lyase (adding phosphate;phosphoenolpyruvate-forming), EC 4.1.1.31
   Phosphate + Oxaloacetate + H+ ⇌ H2O + CO2 + Phosphoenolpyruvate  (cytosol)
   Genes: SRU_0093

2. oxaloacetate carboxy-lyase (pyruvate-forming), EC 1.1.1.38, 1.1.1.40, 4.1.1.112
   Oxaloacetate + H+ → CO2 + Pyruvate  (cytosol)
   Genes: SRU_0828

3. ATP:pyruvate,water phosphotransferase, EC 2.7.9.2
   H2O + ATP + Pyruvate → Phosphate + AMP + Phosphoenolpyruvate + 3 H+  (cytosol)
   Genes: SRU_1138

4. (S)-Lactate:ferricytochrome-c 2-oxidoreductase, EC 1.1.2.3
   2 Cytochrome c3+ + L-Lactate ⇌ Pyruvate + 2 H+ + 2 Cytochrome c2+  (cytosol)
   Genes: SRU_0681

5. Acetyl phosphate phosphohydrolase, EC 3.6.1.7
   H2O + Acetylphosphate → Phosphate + Acetate + H+  (cytosol)
   Genes: SRU_2068

6. (S)-Malate:NADP+ oxidoreductase(oxaloacetate-decarboxylating), EC 1.1.1.40
   NADP + L-Malate → NADPH + CO2 + Pyruvate  (cytosol)
   Genes: SRU_1786

7. (R)-S-Lactoylglutathione methylglyoxal-lyase (isomerizing), EC 4.4.1.5
   (R)-S-Lactoylglutathione ⇌ GSH + 2-Oxopropanal  (cytosol)
   Genes: SRU_2344

Genes: SRU_1138, SRU_0093, SRU_0828, SRU_0681, SRU_2068, SRU_1786, SRU_2344

Subsystem: Pyruvate metabolism